# Microbial metabolism in diverse environments - Leifsonia sp. McL0608
KEGG pathway leil01120
Organism: Leifsonia sp. McL0608 (Prokaryotes > Bacteria > Actinomycetota > Leifsonia)
Derived from the reference map by orthology, which does not show that the pathway is active here.
Only part of this genome's gene assignments is listed here.
Class: Pathway map

Pentose phosphate pathway, oxidative phase, glucose-6P => ribulose-5P (module M00006, partly present):
Step 1: beta-D-Glucose 6-phosphate <=> D-Glucono-1,5-lactone 6-phosphate. Reaction R02736 or R10907.
Step 2: D-Glucono-1,5-lactone 6-phosphate <=> 6-Phospho-D-gluconate. Reaction R02035.
Step 3: 6-Phospho-D-gluconate <=> D-Ribulose 5-phosphate. 6-Phospho-D-gluconate + NADP+ <=> D-Ribulose 5-phosphate + CO2 + NADPH + H+ (R01528, EC 1.1.1.44). Catalysed by 6-phosphogluconate dehydrogenase: gndA (AAYO93_05390), gnd (AAYO93_18695). Alternatively: 6-Phospho-D-gluconate + NAD+ <=> D-Ribulose 5-phosphate + CO2 + NADH + H+ (R10221, EC 1.1.1.343). Catalysed by 6-phosphogluconate dehydrogenase: gndA, gnd.

Further reactions:
  Succinate <=> Succinyl-CoA. ATP + Succinate + CoA <=> ADP + Orthophosphate + Succinyl-CoA (R00405, EC 6.2.1.5). Catalysed by succinyl-CoA synthetase alpha subunit: sucD (AAYO93_14460); succinyl-CoA synthetase beta subunit: sucC (AAYO93_14465).
  3-Phospho-D-glyceroyl phosphate <=> D-Glyceraldehyde 3-phosphate. D-Glyceraldehyde 3-phosphate + Orthophosphate + NAD+ <=> 3-Phospho-D-glyceroyl phosphate + NADH + H+ (R01061, EC 1.2.1.12). Catalysed by glyceraldehyde 3-phosphate dehydrogenase (phosphorylating): gap (AAYO93_04860).
  Acetate <=> Acetyl-CoA. ATP + Acetate + CoA <=> AMP + Diphosphate + Acetyl-CoA (R00235, EC 6.2.1.1). Catalysed by acetyl-CoA synthetase: acs (AAYO93_04030).
  Sulfate <=> Adenylyl sulfate. ATP + Sulfate <=> Diphosphate + Adenylyl sulfate (R00529, EC 2.7.7.4). Catalysed by sulfate adenylyltransferase subunit 2: cysD (AAYO93_15215), cysD (AAYO93_15370).
  Pyruvate <=> Phosphoenolpyruvate. ATP + Pyruvate <=> ADP + Phosphoenolpyruvate (R00200, EC 2.7.1.40). Catalysed by pyruvate kinase: pyk (AAYO93_09110).
  Pyruvate <=> Acetyl-CoA. Pyruvate + CoA + NAD+ <=> Acetyl-CoA + CO2 + NADH + H+ (R00209, EC 1.2.1.104). Catalysed by dihydrolipoyl dehydrogenase: lpdA (AAYO93_08580).
  2-Oxoglutarate <=> Succinyl-CoA. 2-Oxoglutarate + CoA + NAD+ <=> Succinyl-CoA + CO2 + NADH + H+ (R08549, EC 1.2.1.105). Catalysed by dihydrolipoyl dehydrogenase: lpdA.
  L-Glutamate <=> L-Glutamyl-tRNA(Glu). tRNA(Glu) + L-Glutamate + ATP <=> L-Glutamyl-tRNA(Glu) + Diphosphate + AMP (R05578, EC 6.1.1.17). Catalysed by glutamyl-tRNA synthetase: gltX (AAYO93_06665).
  D-Glucose 1-phosphate <=> alpha-D-Glucose 6-phosphate (R00959, EC 5.4.2.2). Catalysed by phosphoglucomutase: pgm (AAYO93_00170).
  LL-2,6-Diaminoheptanedioate <=> meso-2,6-Diaminoheptanedioate (R02735, EC 5.1.1.7). Catalysed by diaminopimelate epimerase: dapF (AAYO93_11855).
  2,3,4,5-Tetrahydrodipicolinate <=> (2S,4S)-4-Hydroxy-2,3,4,5-tetrahydrodipicolinate. 2,3,4,5-Tetrahydrodipicolinate + NAD+ + H2O <=> (2S,4S)-4-Hydroxy-2,3,4,5-tetrahydrodipicolinate + NADH + H+ (R04198, EC 1.17.1.8). Catalysed by 4-hydroxy-tetrahydrodipicolinate reductase: dapB (AAYO93_11950).
  2,3,4,5-Tetrahydrodipicolinate <=> (2S,4S)-4-Hydroxy-2,3,4,5-tetrahydrodipicolinate. 2,3,4,5-Tetrahydrodipicolinate + NADP+ + H2O <=> (2S,4S)-4-Hydroxy-2,3,4,5-tetrahydrodipicolinate + NADPH + H+ (R04199, EC 1.17.1.8). Catalysed by 4-hydroxy-tetrahydrodipicolinate reductase: dapB.
  2,3,4,5-Tetrahydrodipicolinate <=> N-Succinyl-2-L-amino-6-oxoheptanedioate. Succinyl-CoA + 2,3,4,5-Tetrahydrodipicolinate + H2O <=> CoA + N-Succinyl-2-L-amino-6-oxoheptanedioate (R04365, EC 2.3.1.117). Catalysed by 2,3,4,5-tetrahydropyridine-2,6-dicarboxylate N-succinyltransferase: dapD (AAYO93_05995).

Other genes on the map:
  prpB (AAYO93_19220): methylisocitrate lyase [K03417; EC 4.1.3.30]
